AGORA2 Escherichia coli 2762100: genome-scale metabolic model of Escherichia coli 2762100 (version 2.01)
AGORA2 reconstructs the metabolism of human-associated microbes: drafts from KBase/ModelSEED refined with the DEMETER pipeline (Heinken et al. 2023, PMID 36658342).

The model has 3611 reactions, 3137 metabolites and 1420 genes. Metabolites by compartment: cytosol 2015, extracellular space 561, periplasm 561.

Subsystems (reactions, genes):
- Transport, periplasmatic: 1153, 0
- Exchange/demand reaction: 583, 114
- Glycerophospholipid metabolism: 204, 74
- Drug metabolism: 184, 3
- Fatty acid synthesis: 133, 16
- Nucleotide interconversion: 87, 74
- Arginine and proline metabolism: 44, 65
- Reactions with no subsystem: 41, 20
- Cell wall biosynthesis: 39, 43
- Glycolysis/gluconeogenesis: 36, 65
- Xenobiotics metabolism: 36, 45
- Phenylalanine metabolism: 35, 38
- Pyruvate metabolism: 34, 70
- Valine, leucine, and isoleucine metabolism: 33, 40
- Pentose phosphate pathway: 31, 41
- Lipopolysaccharide biosynthesis: 30, 32
- Pentose and glucuronate interconversions: 29, 49
- Methionine and cysteine metabolism: 29, 39
- Folate metabolism: 29, 34
- Ubiquinone and other terpenoid-quinone biosynthesis: 28, 20
- Fructose and mannose metabolism: 28, 56
- Starch and sucrose metabolism: 26, 35
- Flavonoid, isoflavonoid, and polyphenol metabolism: 25, 22
- Citric acid cycle: 24, 38
- Pyrimidine synthesis: 23, 21
- Glycine, serine, alanine, and threonine metabolism: 22, 38
- NAD metabolism: 22, 27
- Glyoxylate and dicarboxylate metabolism: 21, 42
- Lysine metabolism: 21, 22
- Fatty acid oxidation: 21, 23
- Vitamin B12 metabolism: 20, 13
- Terpenoid backbone biosynthesis: 20, 16
- Biotin metabolism: 19, 12
- Propanoate metabolism: 18, 34
- Tryptophan metabolism: 18, 27
- Aminosugar metabolism: 18, 31
- Peptide metabolism: 18, 9
- Purine catabolism: 17, 25
- Miscellaneous: 17, 33
- Histidine metabolism: 17, 18
- Pyrimidine catabolism: 16, 20
- Vitamin B2 metabolism: 16, 19
- Vitamin B6 metabolism: 15, 20
- Thiamine metabolism: 15, 23
- Galactose metabolism: 15, 22
- CoA synthesis: 13, 11
- Sulfur metabolism: 13, 21
- Purine synthesis: 13, 15
- Sphingolipid metabolism: 13, 7
- Glutamate metabolism: 12, 28
- Alanine and aspartate metabolism: 12, 15
- Glutathione metabolism: 11, 22
- Inositol phosphate metabolism: 11, 10
- Tyrosine metabolism: 10, 21
- Urea cycle: 10, 20
- Butanoate metabolism: 9, 11
- Heme synthesis: 9, 12
- Ascorbate and aldarate metabolism: 8, 16
- Plant polysaccharide degradation: 8, 11
- Beta-alanine metabolism: 8, 17
- N-glycan degradation: 8, 7
- Bile acid metabolism: 7, 3
- Nitrogen metabolism: 7, 6
- Nucleotide sugar metabolism: 6, 21
- Others: 6, 8
- Vitamin A metabolism: 6, 15
- Methane metabolism: 5, 9
- Cholesterol metabolism: 5, 4
- O-glycan degradation: 5, 2
- Unassigned: 5, 7
- Aminobenzoate degradation: 4, 6
- Nucleotide salvage pathway: 4, 6
- Phenylpropanoid biosynthesis: 4, 2
- Squalene and cholesterol synthesis: 4, 8
- Geraniol degradation: 4, 8
- Zeatin biosynthesis: 3, 3
- Fluorobenzoate degradation: 3, 1
- Benzoate degradation: 3, 2
- Tetrahydrobiopterin metabolism: 3, 2
- Primary amine metabolism: 3, 4
- Fatty acid biosynthesis: 3, 2
- ROS detoxification: 3, 10
- Toluene degradation: 2, 3
- Atrazine degradation: 2, 2
- Steroid metabolism: 2, 4
- Biosynthesis of siderophore group nonribosomal peptides: 2, 2
- Diterpenoid biosynthesis: 2, 1
- tRNA Charging: 2, 3
- Bile acid synthesis: 2, 12
- Taurine and hypotaurine metabolism: 2, 7
- Histone phosphorylation: 2, 9
- Limonene and pinene degradation: 2, 2
- Naphthalene degradation: 2, 4
- CoA catabolism: 2, 3
- Carbon fixation pathways in prokaryotes: 1, 5
- Glycine, serine and threonine metabolism: 1, 1
- Ether lipid metabolism: 1, 1
- Transport, extracellular: 1, 0
- C5-branched dibasic acid metabolism: 1, 1
- Nicotine degradation: 1, 1
- Heparan sulfate degradation: 1, 1
- Glycosphingolipid metabolism: 1, 1
- Arachidonic acid metabolism: 1, 2
- D-Arginine and D-ornithine metabolism: 1, 2
- Cyanoamino acid metabolism: 1, 4
- Oxidative phosphorylation: 1, 3
- Lipoate metabolism: 1, 2
- Carbon fixation in photosynthetic organisms: 1, 1
- Isoquinoline alkaloid biosynthesis: 1, 1
- Selenoamino acid metabolism: 1, 2